Path2Models BMID000000141116: Histidine metabolism
Organism: Thermotoga neapolitana (strain ATCC 49049 / DSM 4359 / NS-E)
15 reactions and 21 genes.
The model assigns no subsystems; reactions are grouped by the KEGG pathway of their KEGG reaction, so a group may be only a fragment of its pathway. Arrows are two-way because the pipeline did not curate directions.

1. 1-(5-phospho-D-ribosyl)-ATP:diphosphate phospho-alpha-D-ribosyl-transferase (MNXR55088_i), EC 2.4.2.17
   ATP + 5-phosphoribosyl diphosphate <=> diphosphate(3-) + 1-(5-phospho-D-ribosyl)-ATP  (intracellular)
   Genes: CTN_1524 or MetaCyc_GJFG_1570_MONOMER or MetaCyc_GJFG_1571_MONOMER

2. Phosphoribosyl-ATP pyrophosphohydrolase (MNXR4426_i), EC 3.6.1.31
   H(+) + diphosphate(3-) + 1-(5-phosphoribosyl)-5'-AMP <=> 1-(5-phospho-D-ribosyl)-ATP + H2O  (intracellular)
   Genes: CTN_1531 or MetaCyc_GJFG_1578_MONOMER

3. D-erythro-1-(Imidazol-4-yl)glycerol 3-phosphate hydro-lyase (MNXR3090_i), EC 4.2.1.19
   3-(imidazol-4-yl)-2-oxopropyl phosphate(2-) + H2O <=> D-erythro-1-(imidazol-4-yl)glycerol 3-phosphate(2-)  (intracellular)
   Genes: CTN_1527 or MetaCyc_GJFG_1574_MONOMER

4. R04558 (MNXR31741_i), EC 2.4.2.-, 4.1.3.-
   H(+) + D-erythro-1-(imidazol-4-yl)glycerol 3-phosphate(2-) + 5-amino-1-(5-phospho-D-ribosyl)imidazole-4-carboxamide(2-) + L-glutamate <=> 5-[(5-phospho-1-deoxy-D-ribulos-1-ylimino)methylamino]-1-(5-phospho-D-ribosyl)imidazole-4-carboxamide + L-glutamine zwitterion  (intracellular)
   Genes: CTN_1530 or CTN_1528 or MetaCyc_GJFG_1575_MONOMER or MetaCyc_GJFG_1577_MONOMER

5. N-(5'-Phospho-D-ribosylformimino)-5-amino-1- (5''-phospho-D-ribosyl)-4-imidazolecarboxamide ketol-isomerase (MNXR4439_i), EC 5.3.1.16
   1-(5-phospho-D-ribosyl)-5-[(5-phospho-D-ribosylamino)methylideneamino]imidazole-4-carboxamide(4-) <=> 5-[(5-phospho-1-deoxy-D-ribulos-1-ylimino)methylamino]-1-(5-phospho-D-ribosyl)imidazole-4-carboxamide  (intracellular)
   Genes: CTN_1529 or MetaCyc_GJFG_1576_MONOMER

6. 1-(5-phospho-D-ribosyl)-AMP 1,6-hydrolase (MNXR4424_i), EC 3.5.4.19
   1-(5-phospho-D-ribosyl)-5-[(5-phospho-D-ribosylamino)methylideneamino]imidazole-4-carboxamide(4-) <=> 1-(5-phosphoribosyl)-5'-AMP + H2O  (intracellular)
   Genes: CTN_1531 or MetaCyc_GJFG_1578_MONOMER

7. R04282 (MNXR59621_i)
   H(+) + H2O + 4-Imidazolone-5-propanoate <=> H(+) + formyl-isoglutamine  (intracellular)

8. R00270 (MNXR14553_i)
   H(+) + H2O + 4-oxoglutaramate <=> H(+) + NH4(+) + 2-oxoglutarate  (intracellular)

9. 5-Amino-2-oxopentanoate:2-oxoglutarate aminotransferase (MNXR31722_i), EC 2.6.1.9
   3-(imidazol-4-yl)-2-oxopropyl phosphate(2-) + L-glutamate <=> L-histidinol phosphate(1-) + 2-oxoglutarate  (intracellular)
   Genes: CTN_1526 or MetaCyc_GJFG_1573_MONOMER

10. L-Histidinol-phosphate phosphohydrolase (MNXR2969_i), EC 3.1.3.15
   L-histidinol(1+) + phosphate <=> L-histidinol phosphate(1-) + H2O  (intracellular)
   Genes: CTN_1774 or MetaCyc_GJFG_1824_MONOMER

11. 4,5-Dihydro-4-oxo-5-imidazolepropanoate hydro-lyase (MNXR56038_i), EC 4.2.1.49
   H(+) + 4-Imidazolone-5-propanoate <=> H(+) + H2O + trans-urocanate  (intracellular)
   Genes: MetaCyc_GJFG_599_MONOMER

12. 5-Formiminotetrahydrofolate:L-glutamate N-formiminotransferase (MNXR32839_i), EC 2.1.2.5, 4.3.1.4
   L-glutamate + 5-formimidoyltetrahydrofolate(2-) <=> N-formimidoyl-L-glutamate(1-) + (6S)-5,6,7,8-tetrahydrofolate  (intracellular)
   Genes: CTN_1732

13. N-Formimino-L-glutamate formiminohydrolase (MNXR33152_i), EC 3.5.3.8
   H2O + N-formimidoyl-L-glutamate(1-) <=> formamide + L-glutamate  (intracellular)
   Genes: CTN_1732

14. L-histidinal:NAD+ oxidoreductase (MNXR59227_i), EC 1.1.1.23
   H2O + L-histidinal + NAD(+) <=> 2 H(+) + NADH(2-) + L-histidine zwitterion  (intracellular)
   Genes: CTN_1525 or MetaCyc_GJFG_1572_MONOMER

15. L-Histidinol:NAD+ oxidoreductase (MNXR58251_i), EC 1.1.1.23
   H(+) + NADH(2-) + L-histidinal <=> L-histidinol(1+) + NAD(+)  (intracellular)
   Genes: CTN_1525 or MetaCyc_GJFG_1572_MONOMER

Genes: CTN_1732, CTN_1524, MetaCyc_GJFG_1570_MONOMER, MetaCyc_GJFG_1571_MONOMER, CTN_1525, MetaCyc_GJFG_1572_MONOMER, CTN_1774, MetaCyc_GJFG_1824_MONOMER, CTN_1526, MetaCyc_GJFG_1573_MONOMER, CTN_1527, MetaCyc_GJFG_1574_MONOMER, CTN_1529, MetaCyc_GJFG_1576_MONOMER, CTN_1531, MetaCyc_GJFG_1578_MONOMER, CTN_1530, CTN_1528, MetaCyc_GJFG_1575_MONOMER, MetaCyc_GJFG_1577_MONOMER, MetaCyc_GJFG_599_MONOMER